Organism: Mus musculus
Category: Metabolite Pathway / Metabolic

Summary
A triglyceride (TG, triacylglycerol, TAG, or triacylglyceride) is an ester derived from glycerol and three fatty acids. Triglycerides are the main constituents of body fat in humans and other animals, as well as vegetable fat. They are also present in the blood to enable the bidirectional transference of adipose fat and blood glucose from the liver, and are a major component of human skin oils (Wikipedia). De novo biosynthesis of triglycerides is also known as the phosphatidic acid pathway, and it is mainly associated with the liver and adipose tissue. All membrane-localized enzymes are coloured dark green in the image. First, dihydroxyacetone phosphate (or glycerone phosphate) from glycolysis is used by the cytosolic enzyme glycerol-3-phosphate dehydrogenase [NAD(+)] to synthesize sn-glycerol 3-phosphate. Second, the mitochondrial outer membrane enzyme glycerol-3-phosphate acyltransferase esterifies an acyl-group to the sn-1 position of sn-glycerol 3-phosphate to form 1-acyl-sn-glycerol 3-phosphate (lysophosphatidic acid or LPA). The next three steps are localized to the endoplasmic reticulum membrane. The enzyme 1-acyl-sn-glycerol-3-phosphate acyltransferase converts LPA into phosphatidic acid (1,2-diacyl-sn-glycerol 3-phosphate) by esterifying an acyl-group to the sn-2 position of the glycerol backbone. Next, magnesium-dependent phosphatidate phosphatase catalyzes the conversion of phosphatidic acid into diacylglycerol. Last, the enzyme diacylglycerol O-acyltransferase synthesizes triacylglycerol from diacylglycerol and a fatty acyl-CoA.

Proteins
Diacylglycerol O-acyltransferase 1 (Dgat1, Q9Z2A7); Glycerol-3-phosphate acyltransferase 1, mitochondrial (Gpam, Q61586); Phosphatidate phosphatase LPIN1 (Lpin1, Q91ZP3); 1-acyl-sn-glycerol-3-phosphate acyltransferase beta (Agpat2, Q8K3K7); Glycerol-3-phosphate dehydrogenase [NAD(+)], cytoplasmic (Gpd1, P13707)

Metabolites
Coenzyme A; DG(18:3(6Z,9Z,12Z)/18:4(6Z,9Z,12Z,15Z)/0:0); Dihydroxyacetone phosphate; Docosanoyl-CoA; Glycerol 3-phosphate; Hydrogen Ion; LPA(18:3(6Z,9Z,12Z)/0:0); NAD; NADH; PA(18:3(6Z,9Z,12Z)/18:4(6Z,9Z,12Z,15Z)); Phosphate; Stearidonoyl-CoA; TG(18:3(6Z,9Z,12Z)/18:4(6Z,9Z,12Z,15Z)/22:0); Water; gamma-Linolenoyl-CoA

Steps
1. NADH + Dihydroxyacetone phosphate + Hydrogen Ion => NAD + Glycerol 3-phosphate; enzyme: Glycerol-3-phosphate dehydrogenase [NAD(+)], cytoplasmic (Gpd1)
2. gamma-Linolenoyl-CoA + Glycerol 3-phosphate => Coenzyme A + LPA(18:3(6Z,9Z,12Z)/0:0); enzyme: Glycerol-3-phosphate acyltransferase 1, mitochondrial (Gpam)
3. Transport: LPA(18:3(6Z,9Z,12Z)/0:0) [Mitochondrial Outer Membrane] => LPA(18:3(6Z,9Z,12Z)/0:0) [Endoplasmic Reticulum Membrane]
4. LPA(18:3(6Z,9Z,12Z)/0:0) + Stearidonoyl-CoA => Coenzyme A + PA(18:3(6Z,9Z,12Z)/18:4(6Z,9Z,12Z,15Z)); enzyme: 1-acyl-sn-glycerol-3-phosphate acyltransferase beta (Agpat2)
5. Water + PA(18:3(6Z,9Z,12Z)/18:4(6Z,9Z,12Z,15Z)) => DG(18:3(6Z,9Z,12Z)/18:4(6Z,9Z,12Z,15Z)/0:0) + Phosphate; enzyme: Phosphatidate phosphatase LPIN1 (Lpin1)
6. DG(18:3(6Z,9Z,12Z)/18:4(6Z,9Z,12Z,15Z)/0:0) + Docosanoyl-CoA => Coenzyme A + TG(18:3(6Z,9Z,12Z)/18:4(6Z,9Z,12Z,15Z)/22:0); enzyme: Diacylglycerol O-acyltransferase 1 (Dgat1)

Linked pathways
Glycolysis via Dihydroxyacetone phosphate

References
PMID 8944226, PMID 3027100, PMID 3755721, PMID 3015943, PMID 11792863, PMID 11138012, PMID 16141072

Pathway: De Novo Triacylglycerol Biosynthesis TG(18:3(6Z,9Z,12Z)/18:4(6Z,9Z,12Z,15Z)/22:0) (SMP0066907, PW067917)